Biosynthesis of secondary metabolites - Mycobacterium tuberculosis variant africanum (part 1 of 3)
KEGG pathway maf01110
Organism: Mycobacterium tuberculosis variant africanum (Prokaryotes > Bacteria > Actinomycetota > Mycobacterium)
Projected from a reference pathway through KEGG orthologs, so not all of it need apply to this organism.
Class: Pathway map

Valine/isoleucine biosynthesis, pyruvate => valine / 2-oxobutanoate => isoleucine (module M00019, complete in this genome):
1) Pyruvate <=> (S)-2-Acetolactate. (S)-2-Acetolactate + CO2 <=> 2 Pyruvate (R00226, EC 2.2.1.6). Catalysed by acetolactate synthase I/II/III large subunit: ilvB1 (MAF_30090), ilvB2 (MAF_34850), ilvX (MAF_35220); acetolactate synthase I/III small subunit: ilvN (MAF_30080).
2) (S)-2-Acetolactate <=> 3-Hydroxy-3-methyl-2-oxobutanoic acid (R05071, EC 1.1.1.86). Catalysed by ketol-acid reductoisomerase: ilvC (MAF_30070).
3) 3-Hydroxy-3-methyl-2-oxobutanoic acid <=> (R)-2,3-Dihydroxy-3-methylbutanoate. (R)-2,3-Dihydroxy-3-methylbutanoate + NADP+ <=> 3-Hydroxy-3-methyl-2-oxobutanoic acid + NADPH + H+ (R04440, EC 1.1.1.86). Catalysed by ketol-acid reductoisomerase: ilvC.
Alternative to steps 2-3: (S)-2-Acetolactate => (R)-2,3-Dihydroxy-3-methylbutanoate. (R)-2,3-Dihydroxy-3-methylbutanoate + NADP+ <=> (S)-2-Acetolactate + NADPH + H+ (R04439, EC 1.1.1.86). Catalysed by ketol-acid reductoisomerase: ilvC.
4) (R)-2,3-Dihydroxy-3-methylbutanoate <=> 3-Methyl-2-oxobutanoic acid. (R)-2,3-Dihydroxy-3-methylbutanoate <=> 3-Methyl-2-oxobutanoic acid + H2O (R04441, EC 4.2.1.9). Catalysed by dihydroxy-acid dehydratase: ilvD (MAF_01900).
5) 3-Methyl-2-oxobutanoic acid <=> L-Valine. L-Valine + 2-Oxoglutarate <=> 3-Methyl-2-oxobutanoic acid + L-Glutamate (R01214, EC 2.6.1.42). Catalysed by branched-chain amino acid aminotransferase: ilvE (MAF_22210).
6) New starting compound: 2-Oxobutanoate <=> (S)-2-Aceto-2-hydroxybutanoate. Pyruvate + 2-Oxobutanoate <=> (S)-2-Aceto-2-hydroxybutanoate + CO2 (R08648, EC 2.2.1.6). Catalysed by acetolactate synthase I/II/III large subunit: ilvB1, ilvB2, ilvX; acetolactate synthase I/III small subunit: ilvN.
7) (S)-2-Aceto-2-hydroxybutanoate <=> (R)-3-Hydroxy-3-methyl-2-oxopentanoate (R05069, EC 1.1.1.86). Catalysed by ketol-acid reductoisomerase: ilvC.
8) (R)-3-Hydroxy-3-methyl-2-oxopentanoate <=> (R)-2,3-Dihydroxy-3-methylpentanoate. (R)-2,3-Dihydroxy-3-methylpentanoate + NADP+ <=> (R)-3-Hydroxy-3-methyl-2-oxopentanoate + NADPH + H+ (R05068, EC 1.1.1.86). Catalysed by ketol-acid reductoisomerase: ilvC.
9) (R)-2,3-Dihydroxy-3-methylpentanoate <=> (S)-3-Methyl-2-oxopentanoic acid. (R)-2,3-Dihydroxy-3-methylpentanoate <=> (S)-3-Methyl-2-oxopentanoic acid + H2O (R05070, EC 4.2.1.9). Catalysed by dihydroxy-acid dehydratase: ilvD.
10) (S)-3-Methyl-2-oxopentanoic acid <=> L-Isoleucine. L-Isoleucine + 2-Oxoglutarate <=> (S)-3-Methyl-2-oxopentanoic acid + L-Glutamate (R02199, EC 2.6.1.42). Catalysed by branched-chain amino acid aminotransferase: ilvE.

Histidine biosynthesis, PRPP => histidine (module M00026, complete in this genome):
1) 5-Phospho-alpha-D-ribose 1-diphosphate <=> 1-(5-Phospho-D-ribosyl)-ATP. 1-(5-Phospho-D-ribosyl)-ATP + Diphosphate <=> ATP + 5-Phospho-alpha-D-ribose 1-diphosphate (R01071, EC 2.4.2.17). Catalysed by ATP phosphoribosyltransferase: hisG (MAF_21330).
2) 1-(5-Phospho-D-ribosyl)-ATP <=> Phosphoribosyl-AMP. 1-(5-Phospho-D-ribosyl)-ATP + H2O <=> Phosphoribosyl-AMP + Diphosphate (R04035, EC 3.6.1.31). Catalysed by phosphoribosyl-ATP pyrophosphohydrolase: hisE (MAF_21340).
3) Phosphoribosyl-AMP <=> 5-(5-Phospho-D-ribosylaminoformimino)-1-(5-phosphoribosyl)-imidazole-4-carboxamide. Phosphoribosyl-AMP + H2O <=> 5-(5-Phospho-D-ribosylaminoformimino)-1-(5-phosphoribosyl)-imidazole-4-carboxamide (R04037, EC 3.5.4.19). Catalysed by phosphoribosyl-AMP cyclohydrolase: hisI (MAF_16180).
4) 5-(5-Phospho-D-ribosylaminoformimino)-1-(5-phosphoribosyl)-imidazole-4-carboxamide <=> N-(5'-Phospho-D-1'-ribulosylformimino)-5-amino-1-(5''-phospho-D-ribosyl)-4-imidazolecarboxamide (R04640, EC 5.3.1.16). Catalysed by phosphoribosyl isomerase A: hisA (MAF_16150).
5) N-(5'-Phospho-D-1'-ribulosylformimino)-5-amino-1-(5''-phospho-D-ribosyl)-4-imidazolecarboxamide <=> D-erythro-1-(Imidazol-4-yl)glycerol 3-phosphate. N-(5'-Phospho-D-1'-ribulosylformimino)-5-amino-1-(5''-phospho-D-ribosyl)-4-imidazolecarboxamide + L-Glutamine <=> D-erythro-1-(Imidazol-4-yl)glycerol 3-phosphate + 1-(5'-Phosphoribosyl)-5-amino-4-imidazolecarboxamide + L-Glutamate (R04558, EC 4.3.2.10). Catalysed by imidazole glycerol-phosphate synthase subunit HisF: hisF (MAF_16170); imidazole glycerol-phosphate synthase subunit HisH: hisH (MAF_16140).
6) D-erythro-1-(Imidazol-4-yl)glycerol 3-phosphate <=> 3-(Imidazol-4-yl)-2-oxopropyl phosphate. D-erythro-1-(Imidazol-4-yl)glycerol 3-phosphate <=> 3-(Imidazol-4-yl)-2-oxopropyl phosphate + H2O (R03457, EC 4.2.1.19). Catalysed by imidazoleglycerol-phosphate dehydratase: hisB (MAF_16130).
7) 3-(Imidazol-4-yl)-2-oxopropyl phosphate <=> L-Histidinol phosphate. L-Histidinol phosphate + 2-Oxoglutarate <=> 3-(Imidazol-4-yl)-2-oxopropyl phosphate + L-Glutamate (R03243, EC 2.6.1.9). Catalysed by histidinol-phosphate aminotransferase: hisC1 (MAF_16120), cobC (MAF_22430), hisC2 (MAF_37870).
8) L-Histidinol phosphate <=> L-Histidinol. L-Histidinol phosphate + H2O <=> L-Histidinol + Orthophosphate (R03013, EC 3.1.3.15). Catalysed by histidinol-phosphatase: MAF_31450.
9) L-Histidinol <=> L-Histidinal. L-Histidinol + NAD+ <=> L-Histidinal + NADH + H+ (R03012, EC 1.1.1.23). Catalysed by histidinol dehydrogenase: hisD (MAF_16110).
10) L-Histidinal <=> L-Histidine. L-Histidinal + H2O + NAD+ <=> L-Histidine + NADH + H+ (R01163, EC 1.1.1.23). Catalysed by histidinol dehydrogenase: hisD.

C5 isoprenoid biosynthesis, non-mevalonate pathway (module M00096, complete in this genome):
1) D-Glyceraldehyde 3-phosphate + Pyruvate <=> 1-Deoxy-D-xylulose 5-phosphate. Pyruvate + D-Glyceraldehyde 3-phosphate <=> 1-Deoxy-D-xylulose 5-phosphate + CO2 (R05636, EC 2.2.1.7). Catalysed by 1-deoxy-D-xylulose-5-phosphate synthase: dxs1 (MAF_26860).
2) 1-Deoxy-D-xylulose 5-phosphate <=> 2-C-Methyl-D-erythritol 4-phosphate. 2-C-Methyl-D-erythritol 4-phosphate + NADP+ <=> 1-Deoxy-D-xylulose 5-phosphate + NADPH + H+ (R05688, EC 1.1.1.267). Catalysed by 1-deoxy-D-xylulose-5-phosphate reductoisomerase: dxr (MAF_28750).
3) 2-C-Methyl-D-erythritol 4-phosphate <=> 4-(Cytidine 5'-diphospho)-2-C-methyl-D-erythritol. 2-C-Methyl-D-erythritol 4-phosphate + CTP <=> 4-(Cytidine 5'-diphospho)-2-C-methyl-D-erythritol + Diphosphate (R05633, EC 2.7.7.60). Catalysed by 2-C-methyl-D-erythritol 4-phosphate cytidylyltransferase: ispD (MAF_35950).
4) 4-(Cytidine 5'-diphospho)-2-C-methyl-D-erythritol <=> 2-Phospho-4-(cytidine 5'-diphospho)-2-C-methyl-D-erythritol. 4-(Cytidine 5'-diphospho)-2-C-methyl-D-erythritol + ATP <=> 2-Phospho-4-(cytidine 5'-diphospho)-2-C-methyl-D-erythritol + ADP (R05634, EC 2.7.1.148). Catalysed by 4-diphosphocytidyl-2-C-methyl-D-erythritol kinase: ispE (MAF_10210).
5) 2-Phospho-4-(cytidine 5'-diphospho)-2-C-methyl-D-erythritol <=> 2-C-Methyl-D-erythritol 2,4-cyclodiphosphate. 2-Phospho-4-(cytidine 5'-diphospho)-2-C-methyl-D-erythritol <=> 2-C-Methyl-D-erythritol 2,4-cyclodiphosphate + CMP (R05637, EC 4.6.1.12). Catalysed by 2-C-methyl-D-erythritol 2,4-cyclodiphosphate synthase: ispF (MAF_35940).
6) 2-C-Methyl-D-erythritol 2,4-cyclodiphosphate <=> 1-Hydroxy-2-methyl-2-butenyl 4-diphosphate. 2-C-Methyl-D-erythritol 2,4-cyclodiphosphate + 2 Reduced ferredoxin <=> 1-Hydroxy-2-methyl-2-butenyl 4-diphosphate + H2O + 2 Oxidized ferredoxin (R08689, EC 1.17.7.1). Catalysed by (E)-4-hydroxy-3-methylbut-2-enyl-diphosphate synthase: gcpE (MAF_28730). Alternatively: 1-Hydroxy-2-methyl-2-butenyl 4-diphosphate + H2O + Oxidized flavodoxin <=> 2-C-Methyl-D-erythritol 2,4-cyclodiphosphate + Reduced flavodoxin (R10859, EC 1.17.7.3). Catalysed by (E)-4-hydroxy-3-methylbut-2-enyl-diphosphate synthase: gcpE.
7) 1-Hydroxy-2-methyl-2-butenyl 4-diphosphate <=> Isopentenyl diphosphate. 1-Hydroxy-2-methyl-2-butenyl 4-diphosphate + 2 Reduced ferredoxin + 2 H+ <=> Isopentenyl diphosphate + 2 Oxidized ferredoxin + H2O (R05884, EC 1.17.7.4). Catalysed by 4-hydroxy-3-methylbut-2-en-1-yl diphosphate reductase: lytB2 (MAF_11250), lytB1 (MAF_33950).
8) Isopentenyl diphosphate <=> Dimethylallyl diphosphate (R01123, EC 5.3.3.2). Catalysed by isopentenyl-diphosphate Delta-isomerase: idi (MAF_17640).

Siroheme biosynthesis, glutamyl-tRNA => siroheme (module M00846, complete in this genome):
1) L-Glutamyl-tRNA(Glu) <=> (S)-4-Amino-5-oxopentanoate. L-Glutamyl-tRNA(Glu) + NADPH + H+ <=> (S)-4-Amino-5-oxopentanoate + tRNA(Glu) + NADP+ (R04109, EC 1.2.1.70). Catalysed by glutamyl-tRNA reductase: hemA (MAF_05160).
2) (S)-4-Amino-5-oxopentanoate <=> 5-Aminolevulinate. 5-Aminolevulinate <=> (S)-4-Amino-5-oxopentanoate (R02272, EC 5.4.3.8). Catalysed by glutamate-1-semialdehyde 2,1-aminomutase: hemL (MAF_05310).
3) 5-Aminolevulinate <=> Porphobilinogen. 2 5-Aminolevulinate <=> Porphobilinogen + 2 H2O (R00036, EC 4.2.1.24). Catalysed by porphobilinogen synthase: hemB (MAF_05190).
4) Porphobilinogen <=> Hydroxymethylbilane. 4 Porphobilinogen + H2O <=> Hydroxymethylbilane + 4 Ammonia (R00084, EC 2.5.1.61). Catalysed by hydroxymethylbilane synthase: hemC (MAF_05170).
5) Hydroxymethylbilane <=> Uroporphyrinogen III. Hydroxymethylbilane <=> Uroporphyrinogen III + H2O (R03165, EC 4.2.1.75). Catalysed by uroporphyrinogen-III synthase: MAF_02610; uroporphyrinogen III methyltransferase / synthase: hemD (MAF_05180).
6) Uroporphyrinogen III <=> Precorrin 2. 2 S-Adenosyl-L-methionine + Uroporphyrinogen III <=> 2 S-Adenosyl-L-homocysteine + Precorrin 2 (R03194, EC 2.1.1.107). Catalysed by uroporphyrin-III C-methyltransferase / precorrin-2 dehydrogenase / sirohydrochlorin ferrochelatase: cysG (MAF_28520); uroporphyrinogen III methyltransferase / synthase: hemD.
7) Precorrin 2 <=> Sirohydrochlorin. Precorrin 2 + NAD+ <=> Sirohydrochlorin + NADH + H+ (R03947, EC 1.3.1.76). Catalysed by uroporphyrin-III C-methyltransferase / precorrin-2 dehydrogenase / sirohydrochlorin ferrochelatase: cysG.
8) Sirohydrochlorin <=> Siroheme. Siroheme + 2 H+ <=> Fe2+ + Sirohydrochlorin (R02864, EC 4.99.1.4). Catalysed by uroporphyrin-III C-methyltransferase / precorrin-2 dehydrogenase / sirohydrochlorin ferrochelatase: cysG.

Glyoxylate cycle (module M00012, complete in this genome):
1) Acetyl-CoA + Oxaloacetate <=> Citrate. Citrate + CoA <=> Acetyl-CoA + H2O + Oxaloacetate (R00351, EC 2.3.3.1, 2.3.3.5). Catalysed by citrate synthase: citA (MAF_08980), gltA2 (MAF_09050), gltA1 (MAF_11470).
2) Citrate <=> cis-Aconitate. Citrate <=> cis-Aconitate + H2O (R01325, EC 4.2.1.3). Catalysed by aconitate hydratase: acn (MAF_14980).
3) cis-Aconitate <=> Isocitrate. Isocitrate <=> cis-Aconitate + H2O (R01900, EC 4.2.1.3). Catalysed by aconitate hydratase: acn.
4) Isocitrate <=> Glyoxylate. Isocitrate <=> Succinate + Glyoxylate (R00479, EC 4.1.3.1). Catalysed by isocitrate/methylisocitrate lyase: icl (MAF_04700), aceAa (MAF_19380), aceAb (MAF_19390).
5) Acetyl-CoA + Glyoxylate <=> (S)-Malate. (S)-Malate + CoA <=> Acetyl-CoA + H2O + Glyoxylate (R00472, EC 2.3.3.9). Catalysed by malate synthase: glcB (MAF_18590).
6) (S)-Malate <=> Oxaloacetate. (S)-Malate + NAD+ <=> Oxaloacetate + NADH + H+ (R00342, EC 1.1.1.37). Catalysed by malate dehydrogenase: mdh (MAF_12590).

Threonine biosynthesis, aspartate => homoserine => threonine (module M00018, complete in this genome):
1) L-Aspartate <=> 4-Phospho-L-aspartate. ATP + L-Aspartate <=> ADP + 4-Phospho-L-aspartate (R00480, EC 2.7.2.4). Catalysed by aspartate kinase: ask (MAF_37180).
2) 4-Phospho-L-aspartate <=> L-Aspartate 4-semialdehyde. L-Aspartate 4-semialdehyde + Orthophosphate + NADP+ <=> 4-Phospho-L-aspartate + NADPH + H+ (R02291, EC 1.2.1.11). Catalysed by aspartate-semialdehyde dehydrogenase: asd (MAF_37170).
3) L-Aspartate 4-semialdehyde <=> L-Homoserine. L-Homoserine + NAD+ <=> L-Aspartate 4-semialdehyde + NADH + H+ (R01773, EC 1.1.1.3). Catalysed by homoserine dehydrogenase: thrA (MAF_13160). Alternatively: L-Homoserine + NADP+ <=> L-Aspartate 4-semialdehyde + NADPH + H+ (R01775, EC 1.1.1.3). Catalysed by homoserine dehydrogenase: thrA.
4) L-Homoserine <=> O-Phospho-L-homoserine. ATP + L-Homoserine <=> ADP + O-Phospho-L-homoserine (R01771, EC 2.7.1.39). Catalysed by homoserine kinase: thrB (MAF_13180).
5) O-Phospho-L-homoserine <=> L-Threonine. O-Phospho-L-homoserine + H2O <=> L-Threonine + Orthophosphate (R01466, EC 4.2.3.1). Catalysed by threonine synthase: thrC (MAF_13170).

Ornithine-ammonia cycle (module M00978, complete in this genome):
1) Ammonia <=> L-Glutamine. ATP + L-Glutamate + Ammonia <=> ADP + Orthophosphate + L-Glutamine (R00253, EC 6.3.1.2). Catalysed by glutamine synthetase: glnA3 (MAF_19000), glnA1 (MAF_22320), glnA2 (MAF_22340), glnA4 (MAF_28650).
2) L-Glutamine <=> Carbamoyl phosphate. 2 ATP + L-Glutamine + HCO3- + H2O <=> 2 ADP + Orthophosphate + L-Glutamate + Carbamoyl phosphate (R00575, EC 6.3.5.5). Catalysed by carbamoyl-phosphate synthase large subunit: carB (MAF_14060); carbamoyl-phosphate synthase small subunit: carA (MAF_14050).
3) Carbamoyl phosphate <=> L-Citrulline. Carbamoyl phosphate + L-Ornithine <=> Orthophosphate + L-Citrulline (R01398, EC 2.1.3.3). Catalysed by ornithine carbamoyltransferase: argF (MAF_16690).
4) L-Citrulline <=> N-(L-Arginino)succinate. ATP + L-Citrulline + L-Aspartate <=> AMP + Diphosphate + N-(L-Arginino)succinate (R01954, EC 6.3.4.5). Catalysed by argininosuccinate synthase: argG (MAF_16710).
5) N-(L-Arginino)succinate <=> L-Arginine. N-(L-Arginino)succinate <=> Fumarate + L-Arginine (R01086, EC 4.3.2.1). Catalysed by argininosuccinate lyase: argH (MAF_16720).
6) L-Arginine <=> CO2 + Ammonia. L-Arginine + 2 H2O <=> L-Ornithine + CO2 + 2 Ammonia (R13308, EC 3.5.3.27). Catalysed by arginine dihydrolase: MAF_23350.

Pantothenate biosynthesis, valine/L-aspartate => pantothenate (module M00119, complete in this genome):
1) L-Valine <=> 3-Methyl-2-oxobutanoic acid. Reaction R01214 (ilvE), as in step 5 of module M00019.
2) 3-Methyl-2-oxobutanoic acid <=> 2-Dehydropantoate. 5,10-Methylenetetrahydrofolate + 3-Methyl-2-oxobutanoic acid + H2O <=> Tetrahydrofolate + 2-Dehydropantoate (R01226, EC 2.1.2.11). Catalysed by 3-methyl-2-oxobutanoate hydroxymethyltransferase: panB (MAF_22370).
3) 2-Dehydropantoate <=> (R)-Pantoate. (R)-Pantoate + NADP+ <=> 2-Dehydropantoate + NADPH + H+ (R02472, EC 1.1.1.169). Catalysed by 2-dehydropantoate 2-reductase: MAF_25900.
4) New starting compound: L-Aspartate <=> beta-Alanine. L-Aspartate <=> beta-Alanine + CO2 (R00489, EC 4.1.1.11, 4.1.1.15). Catalysed by aspartate 1-decarboxylase: panD (MAF_36140); glutamate decarboxylase: gadB (MAF_34470).
5) (R)-Pantoate + beta-Alanine <=> Pantothenate. ATP + (R)-Pantoate + beta-Alanine <=> AMP + Diphosphate + Pantothenate (R02473, EC 6.3.2.1). Catalysed by pantoate--beta-alanine ligase: panC (MAF_36150).

Leucine biosynthesis, 2-oxoisovalerate => 2-oxoisocaproate (module M00432, complete in this genome):
1) 3-Methyl-2-oxobutanoic acid + Acetyl-CoA <=> alpha-Isopropylmalate. alpha-Isopropylmalate + CoA <=> Acetyl-CoA + 3-Methyl-2-oxobutanoic acid + H2O (R01213, EC 2.3.3.13). Catalysed by 2-isopropylmalate synthase: leuA (MAF_37190).
2) alpha-Isopropylmalate <=> (2R,3S)-3-Isopropylmalate. alpha-Isopropylmalate <=> 2-Isopropylmaleate + H2O (R03968, EC 4.2.1.33). Catalysed by 3-isopropylmalate/(R)-2-methylmalate dehydratase large subunit: leuC (MAF_29930); 3-isopropylmalate/(R)-2-methylmalate dehydratase small subunit: leuD (MAF_29920). Then: (2R,3S)-3-Isopropylmalate <=> 2-Isopropylmaleate + H2O (R04001, EC 4.2.1.33). Catalysed by 3-isopropylmalate/(R)-2-methylmalate dehydratase large subunit: leuC; 3-isopropylmalate/(R)-2-methylmalate dehydratase small subunit: leuD.
3) (2R,3S)-3-Isopropylmalate => 4-Methyl-2-oxopentanoate. (2R,3S)-3-Isopropylmalate + NAD+ <=> (2S)-2-Isopropyl-3-oxosuccinate + NADH + H+ (R04426, EC 1.1.1.85). Catalysed by 3-isopropylmalate dehydrogenase: leuB (MAF_30000). Then: 4-Methyl-2-oxopentanoate + CO2 <=> (2S)-2-Isopropyl-3-oxosuccinate (R01652). Non-enzymatic.

dTDP-L-Rha biosynthesis, Glc-1P => dTDP-L-Rha (module M00793, complete in this genome):
1) D-Glucose 1-phosphate <=> dTDP-glucose. dTTP + D-Glucose 1-phosphate <=> Diphosphate + dTDP-glucose (R02328, EC 2.7.7.24). Catalysed by glucose-1-phosphate thymidylyltransferase: rmlA (MAF_03360).
2) dTDP-glucose <=> dTDP-4-oxo-6-deoxy-D-glucose. dTDP-glucose <=> dTDP-4-oxo-6-deoxy-D-glucose + H2O (R06513, EC 4.2.1.46). Catalysed by dTDP-glucose 4,6-dehydratase: rmlB (MAF_34790), MAF_37990.
3) dTDP-4-oxo-6-deoxy-D-glucose <=> dTDP-4-dehydro-beta-L-rhamnose (R06514, EC 5.1.3.13). Catalysed by dTDP-4-dehydrorhamnose 3,5-epimerase: rmlC (MAF_34800).
4) dTDP-4-dehydro-beta-L-rhamnose <=> dTDP-L-rhamnose. dTDP-L-rhamnose + NADP+ <=> dTDP-4-dehydro-beta-L-rhamnose + NADPH + H+ (R02777, EC 1.1.1.133). Catalysed by dTDP-4-dehydrorhamnose reductase: rmlD (MAF_32770).

C10-C20 isoprenoid biosynthesis, bacteria (module M00364, complete in this genome):
1) Dimethylallyl diphosphate + Isopentenyl diphosphate <=> Geranyl diphosphate. Dimethylallyl diphosphate + Isopentenyl diphosphate <=> Diphosphate + Geranyl diphosphate (R01658, EC 2.5.1.1). Catalysed by geranylgeranyl diphosphate synthase, type I: idsA2 (MAF_21840), idsB (MAF_33960), idsA1 (MAF_34120).
2) Geranyl diphosphate + Isopentenyl diphosphate <=> trans,trans-Farnesyl diphosphate. Geranyl diphosphate + Isopentenyl diphosphate <=> Diphosphate + trans,trans-Farnesyl diphosphate (R02003, EC 2.5.1.10). Catalysed by geranylgeranyl diphosphate synthase, type I: idsA2, idsB, idsA1.
3) trans,trans-Farnesyl diphosphate + Isopentenyl diphosphate <=> Geranylgeranyl diphosphate. trans,trans-Farnesyl diphosphate + Isopentenyl diphosphate <=> Diphosphate + Geranylgeranyl diphosphate (R02061, EC 2.5.1.29). Catalysed by geranylgeranyl diphosphate synthase, type I: idsA2, idsB, idsA1.

Ergothioneine biosynthesis, bacteria, histidine => ergothioneine (module M01062, complete in this genome):
1) L-Glutamate + L-Cysteine => gamma-L-Glutamyl-L-cysteine. ATP + L-Glutamate + L-Cysteine <=> ADP + Orthophosphate + gamma-L-Glutamyl-L-cysteine (R00894, EC 6.3.2.2). Catalysed by glutamate---cysteine ligase: gshA (MAF_37120).
2) New starting compound: L-Histidine => Hercynine. L-Histidine + 3 S-Adenosyl-L-methionine + H+ <=> Hercynine + 3 S-Adenosyl-L-homocysteine (R01169, EC 2.1.1.44). Catalysed by L-histidine Nalpha-methyltransferase: MAF_37090.
3) gamma-L-Glutamyl-L-cysteine + Hercynine => gamma-L-Glutamyl-S-(hercyn-2-yl)-L-cysteine S-oxide. Hercynine + gamma-L-Glutamyl-L-cysteine + Oxygen <=> gamma-L-Glutamyl-S-(hercyn-2-yl)-L-cysteine S-oxide + H2O (R11013, EC 1.14.99.50). Catalysed by gamma-glutamyl hercynylcysteine S-oxide synthase: MAF_37110.
4) gamma-L-Glutamyl-S-(hercyn-2-yl)-L-cysteine S-oxide => S-(Hercyn-2-yl)-L-cysteine S-oxide. gamma-L-Glutamyl-S-(hercyn-2-yl)-L-cysteine S-oxide + H2O <=> S-(Hercyn-2-yl)-L-cysteine S-oxide + L-Glutamate (R11021, EC 3.5.1.118). Catalysed by gamma-glutamyl hercynylcysteine S-oxide hydrolase: MAF_37100.
5) S-(Hercyn-2-yl)-L-cysteine S-oxide => Ergothioneine. S-(Hercyn-2-yl)-L-cysteine S-oxide + Reduced acceptor <=> Ergothioneine + Pyruvate + Ammonia + Acceptor (R11023, EC 4.4.1.36). Catalysed by hercynylcysteine S-oxide lyase: MAF_37080.

Cysteine biosynthesis, serine => cysteine (module M00021, complete in this genome):
1) L-Serine <=> O-Acetyl-L-serine. L-Serine + Acetyl-CoA <=> O-Acetyl-L-serine + CoA (R00586, EC 2.3.1.30). Catalysed by serine O-acetyltransferase: cysE (MAF_23480).
2) O-Acetyl-L-serine + Hydrogen sulfide <=> L-Cysteine. O-Acetyl-L-serine + Hydrogen sulfide <=> L-Cysteine + Acetate (R00897, EC 2.5.1.47). Catalysed by cysteine synthase: cysK1 (MAF_23470), MAF_36920.

Heme biosynthesis, plants and bacteria, glutamate => heme (module M00121, partly present):
1) L-Glutamate <=> L-Glutamyl-tRNA(Glu). tRNA(Glu) + L-Glutamate + ATP <=> L-Glutamyl-tRNA(Glu) + Diphosphate + AMP (R05578, EC 6.1.1.17). Catalysed by glutamyl-tRNA synthetase: gltS (MAF_29970).
2) L-Glutamyl-tRNA(Glu) <=> (S)-4-Amino-5-oxopentanoate. Reaction R04109 (hemA), as in step 1 of module M00846.
3) (S)-4-Amino-5-oxopentanoate <=> 5-Aminolevulinate. Reaction R02272 (hemL), as in step 2 of module M00846.
4) 5-Aminolevulinate <=> Porphobilinogen. Reaction R00036 (hemB), as in step 3 of module M00846.
5) Porphobilinogen <=> Hydroxymethylbilane. Reaction R00084 (hemC), as in step 4 of module M00846.
6) Hydroxymethylbilane <=> Uroporphyrinogen III. Reaction R03165 (MAF_02610, hemD), as in step 5 of module M00846.
7) Uroporphyrinogen III <=> Coproporphyrinogen III. Uroporphyrinogen III <=> Coproporphyrinogen III + 4 CO2 (R03197, EC 4.1.1.37). Catalysed by uroporphyrinogen decarboxylase: hemE (MAF_26820).
8) Coproporphyrinogen III <=> Protoporphyrinogen IX. Reaction R03220 or R06895. No gene is listed for this step.
9) Protoporphyrinogen IX <=> Protoporphyrin. Protoporphyrinogen IX + 3 Oxygen <=> Protoporphyrin + 3 Hydrogen peroxide (R03222, EC 1.3.3.4). Catalysed by protoporphyrinogen/coproporphyrinogen III oxidase: hemY (MAF_26810).
10) Protoporphyrin <=> Heme. Protoporphyrin + Fe2+ <=> Heme + 2 H+ (R00310, EC 4.98.1.1). Catalysed by protoporphyrin/coproporphyrin ferrochelatase: hemZ (MAF_15080).

Riboflavin biosynthesis, plants and bacteria, GTP => riboflavin/FMN/FAD (module M00125, partly present):
1) GTP <=> 2,5-Diamino-6-(5-phospho-D-ribosylamino)pyrimidin-4(3H)-one. GTP + 4 H2O <=> Formate + 2,5-Diamino-6-(5-phospho-D-ribosylamino)pyrimidin-4(3H)-one + 2 Orthophosphate (R00425, EC 3.5.4.25). Catalysed by 3,4-dihydroxy 2-butanone 4-phosphate synthase / GTP cyclohydrolase II: ribA2 (MAF_14370), ribA1 (MAF_19630).
2) 2,5-Diamino-6-(5-phospho-D-ribosylamino)pyrimidin-4(3H)-one <=> 5-Amino-6-(5'-phosphoribosylamino)uracil. 2,5-Diamino-6-(5-phospho-D-ribosylamino)pyrimidin-4(3H)-one + H2O <=> 5-Amino-6-(5'-phosphoribosylamino)uracil + Ammonia (R03459, EC 3.5.4.26). Catalysed by diaminohydroxyphosphoribosylaminopyrimidine deaminase / 5-amino-6-(5-phosphoribosylamino)uracil reductase: ribG (MAF_14310).
3) 5-Amino-6-(5'-phosphoribosylamino)uracil <=> 5-Amino-6-(5'-phospho-D-ribitylamino)uracil. 5-Amino-6-(5'-phospho-D-ribitylamino)uracil + NADP+ <=> 5-Amino-6-(5'-phosphoribosylamino)uracil + NADPH + H+ (R03458, EC 1.1.1.193). Catalysed by diaminohydroxyphosphoribosylaminopyrimidine deaminase / 5-amino-6-(5-phosphoribosylamino)uracil reductase: ribG.
4) 5-Amino-6-(5'-phospho-D-ribitylamino)uracil <=> 5-Amino-6-(1-D-ribitylamino)uracil. Reaction R07280. No gene is listed for this step.
5) New starting compound: D-Ribulose 5-phosphate <=> L-3,4-Dihydroxybutan-2-one 4-phosphate. D-Ribulose 5-phosphate <=> L-3,4-Dihydroxybutan-2-one 4-phosphate + Formate (R07281, EC 4.1.99.12). Catalysed by 3,4-dihydroxy 2-butanone 4-phosphate synthase / GTP cyclohydrolase II: ribA2, ribA1.
6) 5-Amino-6-(1-D-ribitylamino)uracil + L-3,4-Dihydroxybutan-2-one 4-phosphate <=> 6,7-Dimethyl-8-(D-ribityl)lumazine. 5-Amino-6-(1-D-ribitylamino)uracil + L-3,4-Dihydroxybutan-2-one 4-phosphate <=> 6,7-Dimethyl-8-(D-ribityl)lumazine + 2 H2O + Orthophosphate (R04457, EC 2.5.1.78). Catalysed by 6,7-dimethyl-8-ribityllumazine synthase: ribH (MAF_14380).
7) 6,7-Dimethyl-8-(D-ribityl)lumazine <=> Riboflavin. 2 6,7-Dimethyl-8-(D-ribityl)lumazine <=> Riboflavin + 5-Amino-6-(1-D-ribitylamino)uracil (R00066, EC 2.5.1.9). Catalysed by riboflavin synthase: ribC (MAF_14340).
8) Riboflavin <=> FMN. ATP + Riboflavin <=> ADP + FMN (R00549, EC 2.7.1.26). Catalysed by riboflavin kinase / FMN adenylyltransferase: ribF (MAF_27910).
9) FMN <=> FAD. ATP + FMN <=> Diphosphate + FAD (R00161, EC 2.7.7.2). Catalysed by riboflavin kinase / FMN adenylyltransferase: ribF.

Menaquinone biosynthesis, chorismate (+ polyprenyl-PP) => menaquinol (module M00116, partly present):
1) Chorismate <=> Isochorismate (R01717, EC 5.4.4.2). Catalysed by isochorismate synthase: entC (MAF_32240).
2) Isochorismate <=> 2-Succinyl-5-enolpyruvyl-6-hydroxy-3-cyclohexene-1-carboxylate. Isochorismate + 2-Oxoglutarate <=> 2-Succinyl-5-enolpyruvyl-6-hydroxy-3-cyclohexene-1-carboxylate + CO2 (R08165, EC 2.2.1.9). Catalysed by 2-succinyl-5-enolpyruvyl-6-hydroxy-3-cyclohexene-1-carboxylate synthase: menD (MAF_05620).
3) 2-Succinyl-5-enolpyruvyl-6-hydroxy-3-cyclohexene-1-carboxylate <=> (1R,6R)-6-Hydroxy-2-succinylcyclohexa-2,4-diene-1-carboxylate. Reaction R08166. No gene is listed for this step.
4) (1R,6R)-6-Hydroxy-2-succinylcyclohexa-2,4-diene-1-carboxylate <=> 2-Succinylbenzoate. 2-Succinylbenzoate + H2O <=> (1R,6R)-6-Hydroxy-2-succinylcyclohexa-2,4-diene-1-carboxylate (R04031, EC 4.2.1.113). Catalysed by o-succinylbenzoate synthase: menC (MAF_05600).
5) 2-Succinylbenzoate <=> 2-Succinylbenzoyl-CoA. ATP + 2-Succinylbenzoate + CoA <=> AMP + Diphosphate + 2-Succinylbenzoyl-CoA (R04030, EC 6.2.1.26). Catalysed by o-succinylbenzoate---CoA ligase: menE (MAF_05490).
6) 2-Succinylbenzoyl-CoA <=> 1,4-Dihydroxy-2-naphthoyl-CoA. 2-Succinylbenzoyl-CoA <=> 1,4-Dihydroxy-2-naphthoyl-CoA + H2O (R07263, EC 4.1.3.36). Catalysed by naphthoate synthase: menB (MAF_05550).
7) 1,4-Dihydroxy-2-naphthoyl-CoA <=> 1,4-Dihydroxy-2-naphthoate. 1,4-Dihydroxy-2-naphthoyl-CoA + H2O <=> 1,4-Dihydroxy-2-naphthoate + CoA (R07262, EC 3.1.2.28). Catalysed by 1,4-dihydroxy-2-naphthoyl-CoA hydrolase: MAF_18690.
8) 1,4-Dihydroxy-2-naphthoate + all-trans-Polyprenyl diphosphate <=> Demethylmenaquinol. all-trans-Polyprenyl diphosphate + 1,4-Dihydroxy-2-naphthoate <=> Demethylmenaquinol + Diphosphate + CO2 (R10757, EC 2.5.1.74). Catalysed by 1,4-dihydroxy-2-naphthoate polyprenyltransferase: menA (MAF_05410).
9) Demethylmenaquinol <=> Menaquinol. Demethylmenaquinol + S-Adenosyl-L-methionine <=> Menaquinol + S-Adenosyl-L-homocysteine (R09736, EC 2.1.1.163). Catalysed by demethylmenaquinone methyltransferase / 2-methoxy-6-polyprenyl-1,4-benzoquinol methylase: menH (MAF_05650).

Lysine biosynthesis, DAP aminotransferase pathway, aspartate => lysine (module M00527, partly present):
1) L-Aspartate <=> 4-Phospho-L-aspartate. Reaction R00480 (ask), as in step 1 of module M00018.
2) 4-Phospho-L-aspartate <=> L-Aspartate 4-semialdehyde. Reaction R02291 (asd), as in step 2 of module M00018.
3) L-Aspartate 4-semialdehyde <=> (2S,4S)-4-Hydroxy-2,3,4,5-tetrahydrodipicolinate. L-Aspartate 4-semialdehyde + Pyruvate <=> (2S,4S)-4-Hydroxy-2,3,4,5-tetrahydrodipicolinate + H2O (R10147, EC 4.3.3.7). Catalysed by 4-hydroxy-tetrahydrodipicolinate synthase: dapA (MAF_27580).
4) (2S,4S)-4-Hydroxy-2,3,4,5-tetrahydrodipicolinate <=> 2,3,4,5-Tetrahydrodipicolinate. 2,3,4,5-Tetrahydrodipicolinate + NAD+ + H2O <=> (2S,4S)-4-Hydroxy-2,3,4,5-tetrahydrodipicolinate + NADH + H+ (R04198, EC 1.17.1.8). Catalysed by 4-hydroxy-tetrahydrodipicolinate reductase: dapB (MAF_27780). Alternatively: 2,3,4,5-Tetrahydrodipicolinate + NADP+ + H2O <=> (2S,4S)-4-Hydroxy-2,3,4,5-tetrahydrodipicolinate + NADPH + H+ (R04199, EC 1.17.1.8). Catalysed by 4-hydroxy-tetrahydrodipicolinate reductase: dapB.
5) 2,3,4,5-Tetrahydrodipicolinate <=> LL-2,6-Diaminoheptanedioate. Reaction R07613. No gene is listed for this step.
6) LL-2,6-Diaminoheptanedioate <=> meso-2,6-Diaminoheptanedioate (R02735, EC 5.1.1.7). Catalysed by diaminopimelate epimerase: dapF (MAF_27300).
7) meso-2,6-Diaminoheptanedioate <=> L-Lysine. meso-2,6-Diaminoheptanedioate <=> L-Lysine + CO2 (R00451, EC 4.1.1.20). Catalysed by diaminopimelate decarboxylase: lysA (MAF_13150).

Shikimate pathway, phosphoenolpyruvate + erythrose-4P => chorismate (module M00022, partly present):
1) Phosphoenolpyruvate + D-Erythrose 4-phosphate <=> 2-Dehydro-3-deoxy-D-arabino-heptonate 7-phosphate. Phosphoenolpyruvate + D-Erythrose 4-phosphate + H2O <=> 2-Dehydro-3-deoxy-D-arabino-heptonate 7-phosphate + Orthophosphate (R01826, EC 2.5.1.54). Catalysed by 3-deoxy-7-phosphoheptulonate synthase: aroG (MAF_21890).
2) 2-Dehydro-3-deoxy-D-arabino-heptonate 7-phosphate <=> 3-Dehydroquinate. 2-Dehydro-3-deoxy-D-arabino-heptonate 7-phosphate <=> 3-Dehydroquinate + Orthophosphate (R03083, EC 4.2.3.4). Catalysed by 3-dehydroquinate synthase: aroB (MAF_25540).
3) 3-Dehydroquinate <=> 3-Dehydroshikimate. 3-Dehydroquinate <=> 3-Dehydroshikimate + H2O (R03084, EC 4.2.1.10). Catalysed by 3-dehydroquinate dehydratase II: aroD (MAF_25530).
4) 3-Dehydroshikimate <=> Shikimate. Reaction R02413. No gene is listed for this step.
5) Shikimate <=> Shikimate 3-phosphate. ATP + Shikimate <=> ADP + Shikimate 3-phosphate (R02412, EC 2.7.1.71). Catalysed by shikimate kinase: aroK (MAF_25550).
6) Shikimate 3-phosphate <=> 5-O-(1-Carboxyvinyl)-3-phosphoshikimate. Phosphoenolpyruvate + Shikimate 3-phosphate <=> Orthophosphate + 5-O-(1-Carboxyvinyl)-3-phosphoshikimate (R03460, EC 2.5.1.19). Catalysed by 3-phosphoshikimate 1-carboxyvinyltransferase: aroA (MAF_32390).
7) 5-O-(1-Carboxyvinyl)-3-phosphoshikimate <=> Chorismate. 5-O-(1-Carboxyvinyl)-3-phosphoshikimate <=> Chorismate + Orthophosphate (R01714, EC 4.2.3.5). Catalysed by chorismate synthase: aroF (MAF_25560).

Tryptophan biosynthesis, chorismate => tryptophan (module M00023, partly present):
1) Chorismate <=> Anthranilate. Chorismate + Ammonia <=> Anthranilate + Pyruvate + H2O (R00985, EC 4.1.3.27). Catalysed by anthranilate synthase component I: trpE (MAF_16210). Alternatively: Chorismate + L-Glutamine <=> Anthranilate + Pyruvate + L-Glutamate (R00986, EC 4.1.3.27). Catalysed by anthranilate synthase component I: trpE.
2) Anthranilate <=> N-(5-Phospho-D-ribosyl)anthranilate. N-(5-Phospho-D-ribosyl)anthranilate + Diphosphate <=> Anthranilate + 5-Phospho-alpha-D-ribose 1-diphosphate (R01073, EC 2.4.2.18). Catalysed by anthranilate phosphoribosyltransferase: trpD (MAF_22030).
3) N-(5-Phospho-D-ribosyl)anthranilate <=> 1-(2-Carboxyphenylamino)-1-deoxy-D-ribulose 5-phosphate (R03509, EC 5.3.1.24). Catalysed by phosphoribosyl isomerase A: hisA.
